Cardiolipin Biosynthesis CL(18:1(9Z)/20:2(11Z,14Z)/18:2(9Z,12Z)/18:4(6Z,9Z,12Z,15Z)) (SMP0653772)

Organism: Rattus norvegicus
Category: Metabolite Pathway / Metabolic
Propagated by homology from SMP021

Summary:
Cardiolipin (CL) is an important component of the inner mitochondrial membrane where it constitutes about 20% of the total lipid composition. It is essential for the optimal function of numerous enzymes that are involved in mitochondrial energy metabolism (Wikipedia). Cardiolipin biosynthesis occurs mainly in the mitochondria, but there also exists an alternative synthesis route for CDP-diacylglycerol that takes place in the endoplasmic reticulum. This second route may supplement this pathway. All membrane-localized enzymes are coloured dark green in the image. First, dihydroxyacetone phosphate (or glycerone phosphate) from glycolysis is used by the cytosolic enzyme glycerol-3-phosphate dehydrogenase [NAD(+)] to synthesize sn-glycerol 3-phosphate. Second, the mitochondrial outer membrane enzyme glycerol-3-phosphate acyltransferase esterifies an acyl-group to the sn-1 position of sn-glycerol 3-phosphate to form 1-acyl-sn-glycerol 3-phosphate (lysophosphatidic acid or LPA). Third, the enzyme 1-acyl-sn-glycerol-3-phosphate acyltransferase converts LPA into phosphatidic acid (PA or 1,2-diacyl-sn-glycerol 3-phosphate) by esterifying an acyl-group to the sn-2 position of the glycerol backbone. PA is then transferred to the inner mitochondrial membrane to continue cardiolipin synthesis. Fourth, magnesium-dependent phosphatidate cytidylyltransferase catalyzes the conversion of PA into CDP-diacylglycerol. Fifth, CDP-diacylglycerol--glycerol-3-phosphate 3-phosphatidyltransferase synthesizes phosphatidylglycerophosphate (PGP). Sixth, phosphatidylglycerophosphatase and protein-tyrosine phosphatase dephosphorylates PGP to form phosphatidylglycerol (PG). Last, cardiolipin synthase catalyzes the synthesis of cardiolipin by transferring a phosphatidyl group from a second CDP-diacylglycerol to PG. It requires a divalent metal cation cofactor.

References:
PMID 15057822, PMID 22673903, PMID 15489334, PMID 15632090